Path2Models BMID000000141623: Ubiquinone and other terpenoid-quinone biosynthesis
Organism: Halorubrum lacusprofundi (strain ATCC 49239 / DSM 5036 / JCM 8891 / ACAM 34)
14 reactions and 13 genes.
The model assigns no subsystems; reactions are grouped by the KEGG pathway of their KEGG reaction, so a group may be only a fragment of its pathway. Arrows are two-way because the pipeline did not curate directions.

1. 4-(2-carboxyphenyl)-4-oxobutanoyl-CoA dehydratase (cyclizing) (MNXR32993_i), EC 4.1.3.36
   H2O + 1,4-dihydroxy-2-naphthoyl-CoA(4-) <=> H(+) + 4-(2'-carboxyphenyl)-4-oxobutyryl-CoA  (intracellular)
   Genes: HLAC_RS10695 [Hlac_2150] or MetaCyc_GIWW_2198_MONOMER

2. O-Succinylbenzoate:CoA ligase (AMP-forming) (MNXR33936_i), EC 6.2.1.26
   diphosphate(3-) + AMP + 4-(2'-carboxyphenyl)-4-oxobutyryl-CoA <=> CoA + 2-succinatobenzoate + ATP  (intracellular)
   Genes: HLAC_RS07405 [Hlac_1497]

3. chorismate hydroxymutase (MNXR3070_i), EC 5.4.4.2, 5.4.99.6
   chorismate(2-) <=> isochorismate(2-)  (intracellular)
   Genes: HLAC_RS07360 [Hlac_1487] or MetaCyc_GIWW_1515_MONOMER

4. 2-succinyl-5-enolpyruvyl-6-hydroxy-3-cyclohexene-1-carboxylate synthase (MNXR57284_i), EC 2.2.1.9
   H(+) + 2-oxoglutarate + isochorismate(2-) <=> CO(2) + 2-succinyl-5-enolpyruvyl-6-hydroxy-3-cyclohexene-1-carboxylate  (intracellular)
   Genes: menD [Hlac_1290]

5. 2-succinyl-6-hydroxy-2,4-cyclohexadiene-1-carboxylate synthase (MNXR57288_i), EC 4.2.99.20
   (1R,6R)-2-(3-carboxylatopropanoyl)-6-hydroxycyclohexa-2,4-diene-1-carboxylate + pyruvate <=> 2-succinyl-5-enolpyruvyl-6-hydroxy-3-cyclohexene-1-carboxylate  (intracellular)
   Genes: MetaCyc_GIWW_1316_MONOMER

6. all-trans-polyprenyl diphosphate:1,4-dihydroxy-2-naphthoate polyprenyltransferase (MNXR59899_i), EC 2.5.1.74
   1,4-dihydroxy-2-naphthoate + all-trans-Octaprenyl diphosphate <=> diphosphate(3-) + CO(2) + 2-Demethylmenaquinone  (intracellular)
   Genes: HLAC_RS05820 [Hlac_1175]

7. S-adenosyl-L-methione:demethylmenaquinone methyltransferase (MNXR59755_i), EC 2.1.1.163
   H(+) + S-adenosyl-L-homocysteine + Menaquinone <=> S-adenosyl-L-methionine + 2-Demethylmenaquinone  (intracellular)
   Genes: HLAC_RS01935 [Hlac_0391]

8. R06859 (MNXR60302_i), EC 2.1.1.163
   H(+) + Phylloquinone + S-adenosyl-L-homocysteine <=> S-adenosyl-L-methionine + demethylphylloquinone  (intracellular)
   Genes: HLAC_RS01935 [Hlac_0391]

9. R06858 (MNXR60301_i), EC 2.5.1.-
   1,4-dihydroxy-2-naphthoate + Phytyl diphosphate <=> diphosphate(3-) + CO(2) + demethylphylloquinone  (intracellular)
   Genes: HLAC_RS05820 [Hlac_1175]

10. Polyisopentenylpyrolinate:4-hydroxybenzoate nonaprenyltransferase (MNXR59756_i), EC 2.5.1.-, 2.5.1.39
   H(+) + diphosphate(3-) + 4-Hydroxy-3-polyprenylbenzoate <=> 4-hydroxybenzoate + all-trans-Polyprenyl diphosphate  (intracellular)
   Genes: HLAC_RS10335 [Hlac_2079]

11. all-trans-octaprenyl-diphosphate:4-hydroxybenzoate 3-octaprenyltransferase (MNXR55621_i), EC 2.5.1.-, 2.5.1.39
   4-hydroxybenzoate + all-trans-Octaprenyl diphosphate <=> diphosphate(3-) + 4-hydroxy-3-octaprenylbenzoate  (intracellular)
   Genes: HLAC_RS10335 [Hlac_2079]

12. R08774 (MNXR60917_i), EC 2.1.1.201
   S-adenosyl-L-homocysteine + 2-Polyprenyl-3-methyl-6-methoxy-1,4-benzoquinone <=> S-adenosyl-L-methionine + 2-Polyprenyl-6-methoxy-1,4-benzoquinone  (intracellular)
   Genes: HLAC_RS01935 [Hlac_0391]

13. methyltransferase (MNXR56039_i), EC 2.1.1.163, 2.1.1.201
   H(+) + S-adenosyl-L-homocysteine + 2-Octaprenyl-3-methyl-6-methoxy-1,4-benzoquinone <=> S-adenosyl-L-methionine + 6-methoxy-2-octaprenyl-1,4-benzoquinone  (intracellular)
   Genes: HLAC_RS01935 [Hlac_0391]

14. L-tyrosine:2-oxoglutarate aminotransferase (MNXR32524_i), EC 2.6.1.1, 2.6.1.5, 2.6.1.57, 2.6.1.9
   2-oxoglutarate + L-tyrosine zwitterion <=> 3-(4-hydroxyphenyl)pyruvate + L-glutamate  (intracellular)
   Genes: HLAC_RS04120 [Hlac_0832] or HLAC_RS06915 [Hlac_1393] or hisC [Hlac_1344]

Genes: HLAC_RS10695, MetaCyc_GIWW_2198_MONOMER, HLAC_RS07405, menD, HLAC_RS07360, MetaCyc_GIWW_1515_MONOMER, HLAC_RS10335, HLAC_RS01935, HLAC_RS05820, HLAC_RS04120, HLAC_RS06915, hisC, MetaCyc_GIWW_1316_MONOMER